Glycolysis/gluconeogenesis in Staphylococcus aureus subsp aureus C427
Subsystem of AGORA2 Staphylococcus aureus subsp aureus C427, a genome-scale metabolic model of Staphylococcus aureus subsp aureus C427, version 2.01. It holds 32 reactions and 31 genes.

1. 6-phospho-beta-glucosidase, EC 3.2.1.86
   H2O + Salicin 6-phosphate -> 2-(Hydroxymethyl)phenol + D-Glucose 6-phosphate  (cytosol)
   Genes: SASG_RS17565
   MetaNetX MNXR68225

2. alpha-D-Glucose 6-phosphate ketol-isomerase, EC 5.3.1.9
   D-Glucose 6-phosphate <-> beta-D-glucose 6-phosphate  (cytosol)
   Genes: SASG_RS06925
   MetaNetX MNXR69084

3. beta-D-Glucose 6-phosphate ketol-isomerase, EC 5.3.1.9
   beta-D-glucose 6-phosphate <-> D-Fructose 6-phosphate  (cytosol)
   Genes: SASG_RS06925
   MetaNetX MNXR82946

4. Phosphofructokinase, EC 2.7.1.11
   ATP + D-Fructose 6-phosphate -> ADP + D-Fructose 1,6-bisphosphate + H+  (cytosol)
   Genes: 585151.3.911_22.peg
   MetaNetX MNXR102507

5. Fructose-Bisphosphate Aldolase, EC 4.1.2.13
   D-Fructose 1,6-bisphosphate <-> Dihydroxyacetone phosphate + Glyceraldehyde 3-phosphate  (cytosol)
   Genes: 585151.3.1840_5.peg or 585151.3.2596_4.peg
   Rhea 14732; KEGG R01068; MetaNetX MNXR99459

6. Triose-Phosphate Isomerase, EC 5.3.1.1
   Dihydroxyacetone phosphate <-> Glyceraldehyde 3-phosphate  (cytosol)
   Genes: 585151.3.403_45.peg
   KEGG R01015; MetaNetX MNXR104918

7. Glyceraldehyde-3-Phosphate Dehydrogenase, EC 1.2.1.12, 1.2.1.59
   Glyceraldehyde 3-phosphate + NAD+ + phosphate <-> 3-Phospho-D-glyceroyl phosphate + H+ + NADH  (cytosol)
   Rhea 10303; KEGG R01061; MetaNetX MNXR100040

8. Acylphosphatase, EC 3.6.1.7
   3-Phospho-D-glyceroyl phosphate + H2O -> 3-Phospho-D-glycerate + H+ + phosphate  (cytosol)
   Genes: SASG_RS09145
   KEGG R01515; MetaNetX MNXR95410

9. Phosphoglycerate Kinase, EC 2.7.2.3
   3-Phospho-D-glycerate + ATP <-> 3-Phospho-D-glyceroyl phosphate + ADP  (cytosol)
   Genes: 585151.3.402_30.peg
   Rhea 14804; KEGG R01512; MetaNetX MNXR102538

10. Phosphoglycerate Mutase, EC 5.4.2.1, 5.4.2.11, 5.4.2.12
   D-Glycerate 2-phosphate <-> 3-Phospho-D-glycerate  (cytosol)
   Genes: 585151.3.2407_33.peg or 585151.3.404_34.peg
   Rhea 15904; KEGG R01518; MetaNetX MNXR102547

11. Fructose-Bisphosphatase, EC 3.1.3.11
   D-Fructose 1,6-bisphosphate + H2O -> D-Fructose 6-phosphate + phosphate  (cytosol)
   Genes: 585151.3.2504_9.peg
   MetaNetX MNXR99465

12. Glucose-6-Phosphate Isomerase, EC 5.3.1.9
   D-Glucose 6-phosphate <-> D-Fructose 6-phosphate  (cytosol)
   Genes: 585151.3.495_27.peg
   MetaNetX MNXR102535

13. Phosphoglucomutase, EC 5.4.2.2, 5.4.2.5, 5.4.2.8
   D-Glucose 1-phosphate <-> D-Glucose 6-phosphate  (cytosol)
   KEGG R08639; MetaNetX MNXR102548

14. Salicin 6 phosphate glucohydrolase, EC 3.2.1.86
   H2O + Salicin 6-phosphate -> 2-(Hydroxymethyl)phenol + beta-D-glucose 6-phosphate  (cytosol)
   Genes: SASG_RS17565
   MetaNetX MNXR54928

15. Arbutin 6-phosphate glucohydrolase, EC 3.2.1.86
   Arbutin 6-phosphate + H2O -> D-Glucose 6-phosphate + Hydroquinone  (cytosol)
   Genes: SASG_RS17565
   MetaNetX MNXR80352

16. Arbutin 6-phosphate glucohydrolase, EC 3.2.1.86
   Arbutin 6-phosphate + H2O -> beta-D-glucose 6-phosphate + Hydroquinone  (cytosol)
   Genes: SASG_RS17565
   MetaNetX MNXR79708

17. alcohol dehydrogenase (ethanol), EC 1.1.1.1, 1.1.1.71
   Ethanol + NAD+ <-> Acetaldehyde + H+ + NADH  (cytosol)
   Genes: SASG_RS16905 or SASG_RS05600
   Rhea 25293; KEGG R00754; MetaNetX MNXR95725

18. Aldehyde Dehydrogenase (Acetaldehyde, NAD), EC 1.2.1.3, 1.2.1.5
   Acetaldehyde + H2O + NAD+ -> Acetate + 2 H+ + NADH  (cytosol)
   Genes: SASG_RS12390 or SASG_RS13465
   Rhea 25297; KEGG R00710; MetaNetX MNXR95749

19. Acetyl Coenzyme A Synthetase, EC 6.2.1.1
   Acetate + ATP + CoA -> Acetyl-CoA + AMP + Diphosphate  (cytosol)
   Genes: SASG_RS10965
   Rhea 23179; KEGG R00235; MetaNetX MNXR95413

20. pyruvate dehydrogenase (dihydrolipoamide) reversible, EC 2.3.1.12
   S-Acetyldihydrolipoamide + CoA <-> Acetyl-CoA + dihydrolipoamide  (cytosol)
   Genes: SASG_RS07570
   MetaNetX MNXR55828

21. pyruvate dehydrogenase (dihydrolipoamide dehydrogenase), EC 1.8.1.4
   dihydrolipoamide + NAD+ -> H+ + lipoamide + NADH  (cytosol)
   Genes: SASG_RS09995 or SASG_RS07575 or SASG_RS05540
   MetaNetX MNXR55548

22. Thiamin diphosphate carboxylase
   Acetaldehyde + Thiamine diphosphate <-> Hydroxy ethyl Thiamin diphosphate  (cytosol)
   Genes: SASG_RS17100
   MetaNetX MNXR73687

23. aldehyde dehydrogenase D glyceraldehyde NAD
   D-Glyceraldehyde + H2O + NAD+ -> D-glycerate + 2 H+ + NADH  (cytosol)
   Genes: SASG_RS13465 or SASG_RS12390

24. 6-phospho-beta-glucosidase, EC 3.2.1.86
   6-Phospho-beta-D-glucosyl-(1,4)-D-glucose + H2O -> D-Glucose 6-phosphate + D-glucose  (cytosol)
   Genes: SASG_RS17565
   MetaNetX MNXR93692

25. aldose 1-epimerase (glucose), reversible, EC 5.1.3.3
   beta D-glucose <-> D-glucose  (cytosol)
   Genes: SASG_RS14535
   MetaNetX MNXR93728

26. Hexokinase (D-Glucose:ATP), EC 2.7.1.1, 2.7.1.2
   ATP + D-glucose -> ADP + D-Glucose 6-phosphate + H+  (cytosol)
   Genes: SASG_RS10130
   Rhea 17828; KEGG R00299; MetaNetX MNXR100612

27. Enolase, EC 4.2.1.11
   D-Glycerate 2-phosphate <-> H2O + Phosphoenolpyruvate  (cytosol)
   Genes: 585151.3.405_3.peg
   Rhea 10167; KEGG R00658; MetaNetX MNXR97932

28. Pyruvate Kinase, EC 2.7.1.40
   ADP + H+ + Phosphoenolpyruvate -> ATP + Pyruvate  (cytosol)
   Genes: 585151.3.910_36.peg
   Rhea 18160; KEGG R00200; MetaNetX MNXR103371

29. L-Lactate Dehydrogenase, EC 1.1.1.27
   L-lactate + NAD+ <-> H+ + NADH + Pyruvate  (cytosol)
   Genes: SASG_RS15770 or SASG_RS17435
   Rhea 23447; KEGG R00703; MetaNetX MNXR101040

30. fructose-1-phosphate kinase, EC 2.7.1.56
   ATP + D-Fructose 1-phosphate -> ADP + D-Fructose 1,6-bisphosphate + H+  (cytosol)
   Genes: SASG_RS06075 and SASG_RS13830
   MetaNetX MNXR2301

31. ATPD-glucose 6-phosphotransferase, EC 2.7.1.1
   ATP + beta D-glucose -> ADP + beta-D-glucose 6-phosphate + H+  (cytosol)
   Genes: SASG_RS10130
   MetaNetX MNXR5673

32. Phosphofructokinase, EC 2.7.1.11
   ATP + D-Tagatose 6-phosphate -> ADP + H+ + D-Tagatose 1,6-biphosphate  (cytosol)
   Genes: (SASG_RS13830 and SASG_RS06075) or SASG_RS10805
   MetaNetX MNXR4173